# Aminobenzoate degradation - Mycobacterium tuberculosis HKBS1
KEGG pathway mtq00627
Organism: Mycobacterium tuberculosis HKBS1 (Prokaryotes > Bacteria > Actinomycetota > Mycobacterium)
The steps and any description are KEGG's general ones. This genome's genes are matched to them by orthology.
Class: Metabolism > Xenobiotics biodegradation and metabolism

## Reactions
Benzoyl phosphate => Benzoate. Benzoyl phosphate + H2O <=> Benzoate + Orthophosphate (R01421, EC 3.6.1.7). Catalysed by acylphosphatase: acyP (HKBS1_3075).
Hydroxylaminobenzene => 2-Aminophenol. 2-Aminophenol <=> Hydroxylaminobenzene (R05383, EC 5.4.4.1). Catalysed by (hydroxyamino)benzene mutase: hab (HKBS1_3244).
Crotonoyl-CoA => (S)-3-Hydroxybutanoyl-CoA. (S)-3-Hydroxybutanoyl-CoA <=> Crotonoyl-CoA + H2O (R03026, EC 4.2.1.17). Catalysed by enoyl-CoA hydratase: echA8 (HKBS1_1133), echA12 (HKBS1_1572), echA14 (HKBS1_2631), echA17 (HKBS1_3205).
Thiobenzamide => Thiobenzamide S-oxide. Thiobenzamide + Oxygen + NADPH + H+ <=> Thiobenzamide S-oxide + NADP+ + H2O (R07836, EC 1.14.13.-). Catalysed by monooxygenase: HKBS1_3249, ethA (HKBS1_4082).
Thiobenzamide S-oxide => Thiobenzamide S,S-dioxide. Thiobenzamide S-oxide + NADPH + H+ + Oxygen <=> Thiobenzamide S,S-dioxide + NADP+ + H2O (R07837, EC 1.14.13.-). Catalysed by monooxygenase: HKBS1_3249, ethA.
Benzamide => Benzoate. Benzamide + H2O <=> Benzoate + Ammonia (R05590, EC 3.5.1.4). Catalysed by amidase: amiB2 (HKBS1_1346), amiA2 (HKBS1_2500), amiC (HKBS1_3040), HKBS1_3350, amiD (HKBS1_3574).
